Turicibacter_0 (cgj-tang/MAMBO_MCMC_run): Alanine, aspartate and glutamate metabolism
Organism: an organism or community that the file does not name
7 reactions and 11 genes.
The model file names no subsystems; reactions are grouped by the subsystem or pathway that their identifiers have in BiGG, VMH, KEGG or MetaCyc, so a group may be only a fragment of its pathway.

reaction | equation | compartment | EC | gene rule | PMID
L-Glutamate:ammonia ligase (ADP-forming) | ATP + NH3 + L-Glutamate => ADP + Phosphate + L-Glutamine + H+ | cytosol_0 | 6.3.1.2 | kb|g.3046.peg.1557 | -
L-Glutamine:D-fructose-6-phosphate aminotransferase (hexose | L-Glutamine + D-fructose-6-phosphate <=> L-Glutamate + D-Glucosamine phosphate | cytosol_0 | 2.6.1.16 | kb|g.3046.peg.377 | -
L-Aspartate:2-oxoglutarate aminotransferase | 2-Oxoglutarate + L-Aspartate <=> L-Glutamate + Oxaloacetate | cytosol_0 | 2.6.1.1 | (kb|g.3046.peg.1943) or (kb|g.3046.peg.1526) or (kb|g.3046.peg.1729) | -
L-Glutamate:NADP+ oxidoreductase (transaminating) | NADP + 2 L-Glutamate <=> NADPH + 2-Oxoglutarate + L-Glutamine + H+ | cytosol_0 | 1.4.1.13 | unknown gene and (kb|g.3046.peg.2084) | -
L-aspartate:L-glutamine amido-ligase (AMP-forming) | H2O + ATP + L-Aspartate + L-Glutamine => PPi + AMP + L-Glutamate + L-Asparagine | cytosol_0 | 6.3.5.4 | (kb|g.3046.peg.267) or (kb|g.3046.peg.1525) | -
L-Asparagine amidohydrolase | H2O + L-Asparagine => NH3 + L-Aspartate | cytosol_0 | 3.5.1.1, 3.5.1.38 | (kb|g.3046.peg.1028) or (kb|g.3046.peg.478) | -
L-Aspartate:ammonia ligase (AMP-forming) | ATP + NH3 + L-Aspartate => PPi + AMP + L-Asparagine | cytosol_0 | 6.3.1.1, 6.3.5.4 | kb|g.3046.peg.2554 | -